One subsystem of 2702.332 (emmamglass/bacterialvaginosis_interactions), a genome-scale metabolic model of Gardnerella vaginalis: 9 reactions and 15 genes.
The model file names no subsystems; reactions are grouped by the subsystem or pathway that their identifiers have in BiGG, VMH, KEGG or MetaCyc, so a group may be only a fragment of its pathway.
Gene identifiers with a prefix, such as gva:HMPREF0424_1299, appear to be sequence matches in KEGG and can belong to other species.

1. 1,4-alpha-D-Glucan:orthophosphate alpha-D-glucosyltransferase, EC 2.4.1.1
   Glucose-1-phosphate + Amylose <-> Phosphate + Starch  (cytosol)
   Genes: gva:HMPREF0424_1299 or gvh:HMPREF9231_0306 or gva:HMPREF0424_0251 or gva:HMPREF0424_0610 or gva:HMPREF0424_1298 or gvg:HMPREF0421_21227 or gva:HMPREF0424_0023

2. beta-D-Glucose 1-phosphate 1,6-phosphomutase, EC 5.4.2.6
   beta-D-Glucose 1-phosphate <-> beta-D-Glucose 6-phosphate  (cytosol)
   Genes: falb:HYN59_11795 or ten:LPB136_00685

3. D-Glucoside glucohydrolase, EC 3.2.1.21
   D-Glucoside + H2O <-> D-Glucose + ROH  (cytosol)
   Genes: now:GBF35_11770 or noa:BKM31_32915

4. Cellobiose Glucohydrolase, EC 3.2.1.21
   CELB + H2O <-> 2 beta-D-Glucose  (cytosol)
   Genes: now:GBF35_11770 or noa:BKM31_32915

5. Isomaltose 6-alpha-D-glucanohydrolase, EC 3.2.1.10
   Brachiose + H2O <-> beta-D-Glucose + ALPHA-D-GLUCOSE  (cytosol)
   Genes: gva:HMPREF0424_1332

6. maltose glucohydrolase, EC 3.2.1.20
   H2O + Maltose <-> 2 ALPHA-D-GLUCOSE  (cytosol)
   Genes: gwc:GWCH70_0704

7. R06088, EC 3.2.1.20, 3.2.1.26, 3.2.1.48
   H2O + Sucrose <-> FRUCTOSE + ALPHA-D-GLUCOSE  (cytosol)
   Genes: gwc:GWCH70_0704

8. Hexokinase, EC 2.7.1.1, 2.7.1.4
   ATP + FRUCTOSE <-> ADP + H+ + 6-O-phosphonato-beta-D-fructofuranose  (cytosol)
   Genes: gva:HMPREF0424_0462

9. Maltose alpha-D-glucosylmutase, EC 5.4.99.16
   Maltose <-> TRHL  (cytosol)
   Genes: gva:HMPREF0424_1294

Genes: gva:HMPREF0424_1299, gvh:HMPREF9231_0306, gva:HMPREF0424_0251, gva:HMPREF0424_0610, gva:HMPREF0424_1298, gvg:HMPREF0421_21227, gva:HMPREF0424_0023, falb:HYN59_11795, ten:LPB136_00685, now:GBF35_11770, noa:BKM31_32915, gva:HMPREF0424_1332, gva:HMPREF0424_1294, gwc:GWCH70_0704, gva:HMPREF0424_0462

Subsystem: Starch and sucrose metabolism